# Biosynthesis of secondary metabolites - Rhizobium tumorigenes (part 3 of 3)
KEGG pathway rtu01110
Organism: Rhizobium tumorigenes (Prokaryotes > Bacteria > Alphaproteobacteria > Rhizobium)
The steps and any description are KEGG's general ones. This genome's genes are matched to them by orthology.

Further reactions:
sn-Glycerol 3-phosphate <=> Glycerone phosphate. sn-Glycerol 3-phosphate + NAD+ <=> Glycerone phosphate + NADH + H+ (R00842, EC 1.1.1.94). Catalysed by glycerol-3-phosphate dehydrogenase (NAD(P)+): PR017_14385.
sn-Glycerol 3-phosphate <=> Glycerone phosphate. sn-Glycerol 3-phosphate + NADP+ <=> Glycerone phosphate + NADPH + H+ (R00844, EC 1.1.1.94). Catalysed by glycerol-3-phosphate dehydrogenase (NAD(P)+): PR017_14385.
sn-Glycerol 3-phosphate <=> Glycerone phosphate. sn-Glycerol 3-phosphate + FAD <=> Glycerone phosphate + FADH2 (R00848, EC 1.1.5.3). Catalysed by glycerol-3-phosphate dehydrogenase: glpD (PR017_25170), PR017_26115.
sn-Glycerol 3-phosphate <=> 1-Acyl-sn-glycerol 3-phosphate. Acyl phosphate + sn-Glycerol 3-phosphate <=> 1-Acyl-sn-glycerol 3-phosphate + Orthophosphate (R12241, EC 2.3.1.275). Catalysed by acyl phosphate:glycerol-3-phosphate acyltransferase: plsY (PR017_05175).
D-Ribulose 5-phosphate <=> D-Xylulose 5-phosphate (R01529, EC 5.1.3.1). Catalysed by ribulose-phosphate 3-epimerase: rpe (PR017_07455), PR017_24530.
2-Polyprenyl-6-methoxyphenol <=> 2-Polyprenyl-6-methoxy-1,4-benzoquinone. 2-Polyprenyl-6-methoxyphenol + Oxygen <=> 2-Polyprenyl-6-methoxy-1,4-benzoquinone + H2O (R08773, EC 1.14.13.-). Catalysed by 2-octaprenyl-6-methoxyphenol hydroxylase: PR017_06415, PR017_14750.
2-Polyprenyl-6-methoxy-1,4-benzoquinone <=> 2-Polyprenyl-3-methyl-6-methoxy-1,4-benzoquinone. 2-Polyprenyl-6-methoxy-1,4-benzoquinone + S-Adenosyl-L-methionine <=> 2-Polyprenyl-3-methyl-6-methoxy-1,4-benzoquinone + S-Adenosyl-L-homocysteine (R08774). Catalysed by demethylmenaquinone methyltransferase / 2-methoxy-6-polyprenyl-1,4-benzoquinol methylase: ubiE.
D-Fructose 1,6-bisphosphate <=> Glycerone phosphate + D-Glyceraldehyde 3-phosphate (R01068, EC 4.1.2.13). Catalysed by fructose-bisphosphate aldolase, class I: PR017_11755.
D-Glyceraldehyde 3-phosphate <=> Glycerone phosphate (R01015, EC 5.3.1.1). Catalysed by triosephosphate isomerase (TIM): tpiA (PR017_06655).
D-Glyceraldehyde 3-phosphate <=> 3-Phospho-D-glyceroyl phosphate. D-Glyceraldehyde 3-phosphate + Orthophosphate + NAD+ <=> 3-Phospho-D-glyceroyl phosphate + NADH + H+ (R01061, EC 1.2.1.12). Catalysed by glyceraldehyde 3-phosphate dehydrogenase (phosphorylating): gap (PR017_11740).
D-Glyceraldehyde 3-phosphate + D-Fructose 6-phosphate <=> D-Erythrose 4-phosphate + D-Xylulose 5-phosphate. D-Fructose 6-phosphate + D-Glyceraldehyde 3-phosphate <=> D-Erythrose 4-phosphate + D-Xylulose 5-phosphate (R01067, EC 2.2.1.1). Catalysed by transketolase: tkt (PR017_11735), tkt (PR017_13375).
D-Glyceraldehyde 3-phosphate + Sedoheptulose 7-phosphate <=> D-Xylulose 5-phosphate + D-Ribose 5-phosphate. Sedoheptulose 7-phosphate + D-Glyceraldehyde 3-phosphate <=> D-Ribose 5-phosphate + D-Xylulose 5-phosphate (R01641, EC 2.2.1.1). Catalysed by transketolase: tkt.
D-Ribose 5-phosphate <=> 5-Phospho-alpha-D-ribose 1-diphosphate. ATP + D-Ribose 5-phosphate <=> AMP + 5-Phospho-alpha-D-ribose 1-diphosphate (R01049, EC 2.7.6.1). Catalysed by ribose-phosphate pyrophosphokinase: PR017_10045.
D-Ribose 5-phosphate <=> D-Ribulose 5-phosphate (R01056, EC 5.3.1.6). Catalysed by ribose 5-phosphate isomerase A: rpiA (PR017_07870).
D-Glyceraldehyde 3-phosphate + Sedoheptulose 7-phosphate <=> D-Erythrose 4-phosphate + D-Fructose 6-phosphate. Sedoheptulose 7-phosphate + D-Glyceraldehyde 3-phosphate <=> D-Erythrose 4-phosphate + D-Fructose 6-phosphate (R08575, EC 2.2.1.2). Catalysed by transaldolase: tal (PR017_12585).
D-Fructose 6-phosphate <=> D-Fructose 1,6-bisphosphate. Diphosphate + D-Fructose 6-phosphate <=> Orthophosphate + D-Fructose 1,6-bisphosphate (R00764, EC 2.7.1.90). Catalysed by diphosphate-dependent phosphofructokinase: PR017_09310.
2-Oxoadipate <=> Glutaryl-CoA. 2-Oxoadipate + CoA + NAD+ <=> Glutaryl-CoA + CO2 + NADH + H+ (R01933, EC 1.2.1.-). Catalysed by dihydrolipoyl dehydrogenase: lpdA; 2-oxoglutarate dehydrogenase E2 component (dihydrolipoamide succinyltransferase): odhB.
Glutaryl-CoA <=> Crotonoyl-CoA. Glutaryl-CoA + Electron-transferring flavoprotein <=> Crotonoyl-CoA + Reduced electron-transferring flavoprotein + CO2 (R02488, EC 1.3.8.6). Catalysed by glutaryl-CoA dehydrogenase: PR017_11435.
Deacetylcephalosporin C <=> Cephalosporin C. Cephalosporin C + H2O <=> Deacetylcephalosporin C + Acetate (R03062, EC 3.1.1.41). Catalysed by cephalosporin-C deacetylase: PR017_12440.
Indole <=> L-Tryptophan. L-Serine + Indole <=> L-Tryptophan + H2O (R00674, EC 4.2.1.20). Catalysed by tryptophan synthase alpha chain: trpA; tryptophan synthase beta chain: trpB.
L-Arginine <=> Urea + L-Ornithine. L-Arginine + H2O <=> L-Ornithine + Urea (R00551, EC 3.5.3.1). Catalysed by arginase: rocF (PR017_14190), rocF (PR017_22260).
Urea <=> Urea-1-carboxylate. ATP + Urea + HCO3- <=> ADP + Orthophosphate + Urea-1-carboxylate (R00774, EC 6.3.4.6). Catalysed by urea/guanidine carboxylase: uca (PR017_25540).
Urea-1-carboxylate <=> CO2. Urea-1-carboxylate + H2O <=> 2 CO2 + 2 Ammonia (R00005, EC 3.5.1.54). Catalysed by allophanate hydrolase: atzF (PR017_25555), PR017_27080.
Agmatine <=> Putrescine. Agmatine + H2O <=> Putrescine + Urea (R01157, EC 3.5.3.11). Catalysed by agmatinase: speB (PR017_04815), PR017_20705.
Propanoyl-CoA <=> (S)-Methylmalonyl-CoA. ATP + Propanoyl-CoA + HCO3- <=> ADP + Orthophosphate + (S)-Methylmalonyl-CoA (R01859, EC 6.4.1.3). Catalysed by propionyl-CoA carboxylase alpha subunit: PR017_07240; propionyl-CoA carboxylase beta subunit: PR017_07270.
Prephenate <=> 3-(4-Hydroxyphenyl)pyruvate. Prephenate + NAD+ <=> 3-(4-Hydroxyphenyl)pyruvate + CO2 + NADH + H+ (R01728, EC 1.3.1.12). Catalysed by cyclohexadieny/prephenate dehydrogenase: PR017_13945.
Isocitrate <=> Oxalosuccinate. Isocitrate + NADP+ <=> Oxalosuccinate + NADPH + H+ (R01899, EC 1.1.1.42). Catalysed by isocitrate dehydrogenase: PR017_07615.
Oxalosuccinate <=> 2-Oxoglutarate. Oxalosuccinate <=> 2-Oxoglutarate + CO2 (R00268, EC 1.1.1.42). Catalysed by isocitrate dehydrogenase: PR017_07615.
(S)-Malate <=> Fumarate. (S)-Malate <=> Fumarate + H2O (R01082, EC 4.2.1.2). Catalysed by fumarate hydratase, class II: fumC (PR017_07885).
D-Glucose 1-phosphate <=> alpha-D-Glucose 6-phosphate (R00959, EC 5.4.2.2). Catalysed by phosphoglucomutase: PR017_12260.
alpha-D-Glucose 6-phosphate <=> beta-D-Glucose 6-phosphate (R02739, EC 5.3.1.9). Catalysed by glucose-6-phosphate isomerase: pgi (PR017_00520).
beta-D-Glucose 6-phosphate <=> D-Glucono-1,5-lactone 6-phosphate. beta-D-Glucose 6-phosphate + NADP+ <=> D-Glucono-1,5-lactone 6-phosphate + NADPH + H+ (R02736, EC 1.1.1.363, 1.1.1.49). Catalysed by glucose-6-phosphate 1-dehydrogenase: zwf (PR017_01440), zwf (PR017_12985).
D-Glucono-1,5-lactone 6-phosphate <=> 6-Phospho-D-gluconate. D-Glucono-1,5-lactone 6-phosphate + H2O <=> 6-Phospho-D-gluconate (R02035, EC 3.1.1.31). Catalysed by 6-phosphogluconolactonase: pgl (PR017_01435).
6-Phospho-D-gluconate <=> D-Ribulose 5-phosphate. 6-Phospho-D-gluconate + NADP+ <=> D-Ribulose 5-phosphate + CO2 + NADPH + H+ (R01528, EC 1.1.1.44). Catalysed by 6-phosphogluconate dehydrogenase: gnd (PR017_06690), gndA (PR017_07775).
6-Phospho-D-gluconate <=> D-Ribulose 5-phosphate. 6-Phospho-D-gluconate + NAD+ <=> D-Ribulose 5-phosphate + CO2 + NADH + H+ (R10221, EC 1.1.1.343). Catalysed by 6-phosphogluconate dehydrogenase: gnd, gndA.
beta-D-Glucose 6-phosphate <=> D-Glucono-1,5-lactone 6-phosphate. beta-D-Glucose 6-phosphate + NAD+ <=> D-Glucono-1,5-lactone 6-phosphate + NADH + H+ (R10907, EC 1.1.1.363). Catalysed by glucose-6-phosphate 1-dehydrogenase: zwf.
alpha-D-Glucose 6-phosphate <=> beta-D-Fructose 6-phosphate (R02740, EC 5.3.1.9). Catalysed by glucose-6-phosphate isomerase: pgi.
alpha-D-Glucose 6-phosphate <=> D-Fructose 6-phosphate (R13199, EC 5.3.1.9). Catalysed by glucose-6-phosphate isomerase: pgi.
D-Glucose 1-phosphate <=> D-Glucose 6-phosphate (R08639, EC 5.4.2.2). Catalysed by phosphoglucomutase: PR017_12260.
D-Glucose 6-phosphate <=> D-Glucose. ATP + D-Glucose <=> ADP + D-Glucose 6-phosphate (R00299, EC 2.7.1.2). Catalysed by glucokinase: PR017_16390; glucokinase: PR017_24535.
D-Glucono-1,5-lactone <=> D-Gluconic acid. D-Glucono-1,5-lactone + H2O <=> D-Gluconic acid (R01519, EC 3.1.1.17). Catalysed by gluconolactonase: PR017_01020, PR017_25465, PR017_27545.
D-Gluconic acid <=> 6-Phospho-D-gluconate. ATP + D-Gluconic acid <=> ADP + 6-Phospho-D-gluconate (R01737, EC 2.7.1.12). Catalysed by gluconokinase: PR017_01595.
D-Glucose <=> D-Glucono-1,5-lactone. D-Glucose + Ubiquinone <=> D-Glucono-1,5-lactone + Ubiquinol (R06620, EC 1.1.5.2). Catalysed by quinoprotein glucose dehydrogenase: PR017_03290.
D-Glucose 6-phosphate <=> D-Fructose 6-phosphate (R00771, EC 5.3.1.9). Catalysed by glucose-6-phosphate isomerase: pgi.
1D-myo-Inositol 3-phosphate <=> myo-Inositol. 1D-myo-Inositol 3-phosphate + H2O <=> myo-Inositol + Orthophosphate (R01187, EC 3.1.3.25). Catalysed by myo-inositol-1(or 4)-monophosphatase: PR017_01890, PR017_11805.
myo-Inositol <=> 2,4,6/3,5-Pentahydroxycyclohexanone. myo-Inositol + NAD+ <=> 2,4,6/3,5-Pentahydroxycyclohexanone + NADH + H+ (R01183, EC 1.1.1.18). Catalysed by myo-inositol 2-dehydrogenase / D-chiro-inositol 1-dehydrogenase: iolG (PR017_06795).
Starch <=> D-Glucose 1-phosphate. Starch + Orthophosphate <=> Amylose + D-Glucose 1-phosphate (R02111, EC 2.4.1.1). Catalysed by glycogen phosphorylase: PR017_12240; 4-alpha-glucanotransferase: malQ (PR017_06940).
Starch <=> Maltose + Dextrin. Starch <=> Dextrin + Maltose (R02112, EC 3.2.1.1). Catalysed by alpha-amylase: amyA (PR017_05540); maltose alpha-D-glucosyltransferase / alpha-amylase: PR017_20335, treS (PR017_26915).
Maltodextrin <=> Maltose. Maltodextrin + H2O <=> Maltose (R11262, EC 3.2.1.1). Catalysed by alpha-amylase: amyA; maltose alpha-D-glucosyltransferase / alpha-amylase: PR017_20335, treS.
L-Homoserine <=> O-Succinyl-L-homoserine. Succinyl-CoA + L-Homoserine <=> CoA + O-Succinyl-L-homoserine (R01777, EC 2.3.1.46). Catalysed by homoserine O-succinyltransferase/O-acetyltransferase: metA (PR017_14865).
Succinate <=> Succinyl-CoA. ATP + Succinate + CoA <=> ADP + Orthophosphate + Succinyl-CoA (R00405, EC 6.2.1.5). Catalysed by succinyl-CoA synthetase alpha subunit: sucD (PR017_14305); succinyl-CoA synthetase beta subunit: sucC (PR017_14315).
Succinate <=> Fumarate. Quinone + Succinate <=> Hydroquinone + Fumarate (R02164, EC 1.3.5.1). Catalysed by succinate dehydrogenase flavoprotein subunit: sdhA (PR017_14350); succinate dehydrogenase iron-sulfur subunit: PR017_14335; succinate dehydrogenase cytochrome b subunit: sdhC (PR017_14360); succinate dehydrogenase membrane anchor subunit: sdhD (PR017_14355).
Succinate <=> Succinyl-CoA. Succinyl-CoA + Acetate <=> Acetyl-CoA + Succinate (R10343, EC 2.8.3.18). Catalysed by succinyl-CoA:acetate CoA-transferase: PR017_25730.
L-Threonine <=> Glycine. L-Threonine <=> Glycine + Acetaldehyde (R00751, EC 4.1.2.48). Catalysed by threonine aldolase: PR017_12110.
L-Threonine <=> 2-Oxobutanoate. L-Threonine <=> 2-Oxobutanoate + Ammonia (R00996, EC 4.3.1.19). Catalysed by threonine dehydratase: ilvA, PR017_11930.
Penicillin <=> Penicilloic acid. Penicillin + H2O <=> Penicilloic acid (R06363, EC 3.5.2.6). Catalysed by beta-lactamase class A: bla (PR017_03280).
Fe-coproporphyrin III <=> Coproporphyrin III. Fe-coproporphyrin III + 2 H+ <=> Coproporphyrin III + Fe2+ (R11329, EC 4.99.1.9). Catalysed by protoporphyrin/coproporphyrin ferrochelatase: hemH.
Aminofructose 6-phosphate <=> Iminoerythrose 4-phosphate. Aminofructose 6-phosphate + D-Ribose 5-phosphate <=> Iminoerythrose 4-phosphate + Sedoheptulose 7-phosphate (R06590, EC 2.2.1.1). Catalysed by transketolase: tkt.
AMP <=> ADP. ATP + AMP <=> 2 ADP (R00127, EC 2.7.4.3). Catalysed by adenylate kinase: PR017_05730.
IMP <=> 1-(5'-Phosphoribosyl)-5-formamido-4-imidazolecarboxamide. IMP + H2O <=> 1-(5'-Phosphoribosyl)-5-formamido-4-imidazolecarboxamide (R01127, EC 3.5.4.10). Catalysed by phosphoribosylaminoimidazolecarboxamide formyltransferase / IMP cyclohydrolase: purH (PR017_15475).
IMP <=> Xanthosine 5'-phosphate. IMP + NAD+ + H2O <=> Xanthosine 5'-phosphate + NADH + H+ (R01130, EC 1.1.1.205). Catalysed by IMP dehydrogenase: guaB (PR017_01660).
Xanthosine 5'-phosphate <=> Xanthine. Xanthosine 5'-phosphate + Diphosphate <=> Xanthine + 5-Phospho-alpha-D-ribose 1-diphosphate (R02142, EC 2.4.2.22, 2.4.2.8). Catalysed by hypoxanthine phosphoribosyltransferase: hpt (PR017_13905); xanthine phosphoribosyltransferase: gpt (PR017_05860).
Xanthosine 5'-phosphate <=> Xanthosine. Xanthosine 5'-phosphate + H2O <=> Xanthosine + Orthophosphate (R02719, EC 3.1.3.5). Catalysed by 5'-nucleotidase / UDP-sugar diphosphatase: PR017_12015.
Xanthosine <=> Xanthine. Xanthosine + Orthophosphate <=> Xanthine + alpha-D-Ribose 1-phosphate (R02297, EC 2.4.2.1). Catalysed by purine-nucleoside phosphorylase: PR017_16065.
Sulfate <=> Adenylyl sulfate. ATP + Sulfate <=> Diphosphate + Adenylyl sulfate (R00529, EC 2.7.7.4). Catalysed by sulfate adenylyltransferase subunit 1: cysN (PR017_02920); sulfate adenylyltransferase subunit 2: cysD (PR017_02925).
N-Acetylornithine <=> L-Ornithine. N-Acetylornithine + H2O <=> Acetate + L-Ornithine (R00669, EC 3.5.1.16). Catalysed by acetylornithine deacetylase: argE (PR017_28160).
Ethanol <=> Acetaldehyde. Ethanol + NADP+ <=> Acetaldehyde + NADPH + H+ (R00746, EC 1.1.1.2). Catalysed by alcohol dehydrogenase (NADP+): PR017_08865.
Ethanol <=> Acetaldehyde. Ethanol + NAD+ <=> Acetaldehyde + NADH + H+ (R00754, EC 1.1.1.1). Catalysed by alcohol dehydrogenase: PR017_03145; S-(hydroxymethyl)glutathione dehydrogenase / alcohol dehydrogenase: PR017_07250; alcohol dehydrogenase, propanol-preferring: PR017_22970, adhP (PR017_25705).
5-Phosphoribosylamine <=> 5-Phospho-alpha-D-ribose 1-diphosphate. 5-Phosphoribosylamine + Diphosphate + L-Glutamate <=> L-Glutamine + 5-Phospho-alpha-D-ribose 1-diphosphate + H2O (R01072, EC 2.4.2.14). Catalysed by amidophosphoribosyltransferase: purF (PR017_04200).
L-Leucine <=> 4-Methyl-2-oxopentanoate. L-Leucine + 2-Oxoglutarate <=> 4-Methyl-2-oxopentanoate + L-Glutamate (R01090, EC 2.6.1.42). Catalysed by branched-chain amino acid aminotransferase: PR017_03150, PR017_09720.
Butanoyl-CoA <=> Crotonoyl-CoA. Butanoyl-CoA + FAD <=> FADH2 + Crotonoyl-CoA (R01175, EC 1.3.8.7). Catalysed by acyl-CoA dehydrogenase: PR017_11430, PR017_14835.
alpha-D-Glucose <=> beta-D-Glucose (R01602, EC 5.1.3.3). Catalysed by aldose 1-epimerase: PR017_14870, PR017_27630.
beta-D-Glucose <=> beta-D-Glucose 6-phosphate. ATP + beta-D-Glucose <=> ADP + beta-D-Glucose 6-phosphate (R01600, EC 2.7.1.2). Catalysed by glucokinase: PR017_16390; glucokinase: PR017_24535.
beta-D-Glucose <=> beta-D-Glucose 6-phosphate. Polyphosphate + beta-D-Glucose <=> Polyphosphate + beta-D-Glucose 6-phosphate (R02187, EC 2.7.1.63). Catalysed by polyphosphate glucokinase: PR017_28275.
Apo-[acyl-carrier protein] <=> Acyl-carrier protein. CoA + Apo-[acyl-carrier protein] <=> Adenosine 3',5'-bisphosphate + Acyl-carrier protein (R01625, EC 2.7.8.7). Catalysed by holo-[acyl-carrier protein] synthase: acpS (PR017_03995); enterobactin synthetase component D / holo-[acyl-carrier protein] synthase: PR017_20150.
alpha-D-Glucose <=> alpha-D-Glucose 6-phosphate. ATP + alpha-D-Glucose <=> ADP + alpha-D-Glucose 6-phosphate (R01786, EC 2.7.1.2). Catalysed by glucokinase: PR017_16390; glucokinase: PR017_24535.
(S)-3-Hydroxybutanoyl-CoA <=> Acetoacetyl-CoA. (S)-3-Hydroxybutanoyl-CoA + NAD+ <=> Acetoacetyl-CoA + NADH + H+ (R01975, EC 1.1.1.35). Catalysed by 3-hydroxyacyl-CoA dehydrogenase / enoyl-CoA hydratase / 3-hydroxybutyryl-CoA epimerase: PR017_00940.
alpha-D-Glucose <=> alpha-D-Glucose 6-phosphate. Polyphosphate + alpha-D-Glucose <=> Polyphosphate + alpha-D-Glucose 6-phosphate (R02189, EC 2.7.1.63). Catalysed by polyphosphate glucokinase: PR017_28275.
N-Acetylornithine <=> N-Acetyl-L-glutamate 5-semialdehyde. N-Acetylornithine + 2-Oxoglutarate <=> N-Acetyl-L-glutamate 5-semialdehyde + L-Glutamate (R02283, EC 2.6.1.11). Catalysed by acetylornithine/N-succinyldiaminopimelate aminotransferase: PR017_00630.
Prunasin <=> Mandelonitrile. Prunasin + H2O <=> Mandelonitrile + D-Glucose (R02558, EC 3.2.1.21). Catalysed by beta-glucosidase: PR017_19810; beta-glucosidase: PR017_12430.
(R,R)-Butane-2,3-diol <=> (R)-Acetoin. (R,R)-Butane-2,3-diol + NAD+ <=> (R)-Acetoin + NADH + H+ (R02946, EC 1.1.1.4). Catalysed by (R,R)-butanediol dehydrogenase / meso-butanediol dehydrogenase / diacetyl reductase: PR017_27925.
Prunasin <=> Amygdalin. Prunasin + D-Glucose <=> Amygdalin + H2O (R02985, EC 3.2.1.21). Catalysed by beta-glucosidase: PR017_19810; beta-glucosidase: PR017_12430.
(S)-3-Hydroxybutanoyl-CoA <=> Crotonoyl-CoA. (S)-3-Hydroxybutanoyl-CoA <=> Crotonoyl-CoA + H2O (R03026, EC 4.2.1.17). Catalysed by enoyl-CoA hydratase: PR017_17750; 3-hydroxyacyl-CoA dehydrogenase / enoyl-CoA hydratase / 3-hydroxybutyryl-CoA epimerase: PR017_00940.
(S)-2-Methylbutanoyl-CoA <=> 2-Methylbut-2-enoyl-CoA. (S)-2-Methylbutanoyl-CoA + Acceptor <=> 2-Methylbut-2-enoyl-CoA + Reduced acceptor (R03172, EC 1.3.8.7). Catalysed by acyl-CoA dehydrogenase: PR017_11430, PR017_14835.
5-Phosphoribosylamine <=> 5'-Phosphoribosylglycinamide. ATP + 5-Phosphoribosylamine + Glycine <=> ADP + Orthophosphate + 5'-Phosphoribosylglycinamide (R04144, EC 6.3.4.13). Catalysed by phosphoribosylamine---glycine ligase: purD (PR017_02145).
5'-Phosphoribosylglycinamide <=> 5'-Phosphoribosyl-N-formylglycinamide. 10-Formyltetrahydrofolate + 5'-Phosphoribosylglycinamide <=> Tetrahydrofolate + 5'-Phosphoribosyl-N-formylglycinamide (R04325, EC 2.1.2.2). Catalysed by phosphoribosylglycinamide formyltransferase 1: purN (PR017_04445).
5'-Phosphoribosyl-N-formylglycinamide <=> 2-(Formamido)-N1-(5'-phosphoribosyl)acetamidine. ATP + 5'-Phosphoribosyl-N-formylglycinamide + L-Glutamine + H2O <=> ADP + Orthophosphate + 2-(Formamido)-N1-(5'-phosphoribosyl)acetamidine + L-Glutamate (R04463, EC 6.3.5.3). Catalysed by phosphoribosylformylglycinamidine synthase subunit PurS: purS (PR017_07485); phosphoribosylformylglycinamidine synthase subunit PurQ / glutaminase: purQ; phosphoribosylformylglycinamidine synthase subunit PurL: purL (PR017_07525).
2-(Formamido)-N1-(5'-phosphoribosyl)acetamidine <=> Aminoimidazole ribotide. ATP + 2-(Formamido)-N1-(5'-phosphoribosyl)acetamidine <=> ADP + Orthophosphate + Aminoimidazole ribotide (R04208, EC 6.3.3.1). Catalysed by phosphoribosylformylglycinamidine cyclo-ligase: purM (PR017_04450).
Aminoimidazole ribotide <=> 5-Carboxyamino-1-(5-phospho-D-ribosyl)imidazole. ATP + Aminoimidazole ribotide + HCO3- <=> ADP + Orthophosphate + 5-Carboxyamino-1-(5-phospho-D-ribosyl)imidazole (R07404, EC 6.3.4.18). Catalysed by 5-(carboxyamino)imidazole ribonucleotide synthase: PR017_11890.
5-Carboxyamino-1-(5-phospho-D-ribosyl)imidazole <=> 1-(5-Phospho-D-ribosyl)-5-amino-4-imidazolecarboxylate (R07405, EC 5.4.99.18). Catalysed by 5-(carboxyamino)imidazole ribonucleotide mutase: purE (PR017_11885).
1-(5-Phospho-D-ribosyl)-5-amino-4-imidazolecarboxylate <=> 1-(5'-Phosphoribosyl)-5-amino-4-(N-succinocarboxamide)-imidazole. ATP + 1-(5-Phospho-D-ribosyl)-5-amino-4-imidazolecarboxylate + L-Aspartate <=> ADP + Orthophosphate + 1-(5'-Phosphoribosyl)-5-amino-4-(N-succinocarboxamide)-imidazole (R04591, EC 6.3.2.6). Catalysed by phosphoribosylaminoimidazole-succinocarboxamide synthase: PR017_07480, PR017_13045.
1-(5'-Phosphoribosyl)-5-amino-4-(N-succinocarboxamide)-imidazole <=> 1-(5'-Phosphoribosyl)-5-amino-4-imidazolecarboxamide. 1-(5'-Phosphoribosyl)-5-amino-4-(N-succinocarboxamide)-imidazole <=> Fumarate + 1-(5'-Phosphoribosyl)-5-amino-4-imidazolecarboxamide (R04559, EC 4.3.2.2). Catalysed by adenylosuccinate lyase: purB (PR017_07465).
1-(5'-Phosphoribosyl)-5-amino-4-imidazolecarboxamide <=> 1-(5'-Phosphoribosyl)-5-formamido-4-imidazolecarboxamide. 10-Formyltetrahydrofolate + 1-(5'-Phosphoribosyl)-5-amino-4-imidazolecarboxamide <=> Tetrahydrofolate + 1-(5'-Phosphoribosyl)-5-formamido-4-imidazolecarboxamide (R04560, EC 2.1.2.3). Catalysed by phosphoribosylaminoimidazolecarboxamide formyltransferase / IMP cyclohydrolase: purH.
(2S,3S)-3-Hydroxy-2-methylbutanoyl-CoA <=> 2-Methylacetoacetyl-CoA. (2S,3S)-3-Hydroxy-2-methylbutanoyl-CoA + NAD+ <=> 2-Methylacetoacetyl-CoA + NADH + H+ (R04203, EC 1.1.1.35). Catalysed by 3-hydroxyacyl-CoA dehydrogenase / enoyl-CoA hydratase / 3-hydroxybutyryl-CoA epimerase: PR017_00940.
(2S,3S)-3-Hydroxy-2-methylbutanoyl-CoA <=> 2-Methylbut-2-enoyl-CoA. (2S,3S)-3-Hydroxy-2-methylbutanoyl-CoA <=> 2-Methylbut-2-enoyl-CoA + H2O (R04204, EC 4.2.1.17). Catalysed by enoyl-CoA hydratase: PR017_17750; 3-hydroxyacyl-CoA dehydrogenase / enoyl-CoA hydratase / 3-hydroxybutyryl-CoA epimerase: PR017_00940.
2-Octaprenyl-6-methoxy-1,4-benzoquinone <=> 2-Octaprenyl-3-methyl-6-methoxy-1,4-benzoquinone. 2-Octaprenyl-6-methoxy-1,4-benzoquinone + S-Adenosyl-L-methionine <=> 2-Octaprenyl-3-methyl-6-methoxy-1,4-benzoquinone + S-Adenosyl-L-homocysteine (R04990). Catalysed by demethylmenaquinone methyltransferase / 2-methoxy-6-polyprenyl-1,4-benzoquinol methylase: ubiE.
2-Octaprenyl-3-methyl-5-hydroxy-6-methoxy-1,4-benzoquinone <=> Ubiquinone-8. 2-Octaprenyl-3-methyl-5-hydroxy-6-methoxy-1,4-benzoquinone + S-Adenosyl-L-methionine <=> Ubiquinone-8 + S-Adenosyl-L-homocysteine (R05614, EC 2.1.1.64). Catalysed by 2-polyprenyl-6-hydroxyphenyl methylase / 3-demethylubiquinone-9 3-methyltransferase: ubiG.
meso-2,3-Butanediol <=> (S)-Acetoin. meso-2,3-Butanediol + NAD+ <=> (S)-Acetoin + NADH + H+ (R10504, EC 1.1.1.-). Catalysed by (R,R)-butanediol dehydrogenase / meso-butanediol dehydrogenase / diacetyl reductase: PR017_27925.
UDP-glucose <=> D-Glucose 1-phosphate. UTP + D-Glucose 1-phosphate <=> Diphosphate + UDP-glucose (R00289, EC 2.7.7.9). Catalysed by UTP--glucose-1-phosphate uridylyltransferase: galU (PR017_12070), galU (PR017_21365).
D-Fructose <=> D-Fructose 6-phosphate. ATP + D-Fructose <=> ADP + D-Fructose 6-phosphate (R00760, EC 2.7.1.4). Catalysed by fructokinase: PR017_00460, PR017_20030.
Sucrose <=> D-Fructose. Sucrose + H2O <=> D-Fructose + D-Glucose (R00801, EC 3.2.1.20). Catalysed by alpha-glucosidase: PR017_01395, PR017_10405.
UDP-glucose <=> alpha,alpha'-Trehalose 6-phosphate. UDP-glucose + alpha-D-Glucose 6-phosphate <=> UDP + alpha,alpha'-Trehalose 6-phosphate (R02737, EC 2.4.1.15). Catalysed by trehalose 6-phosphate synthase: otsA (PR017_17260).
alpha,alpha'-Trehalose 6-phosphate <=> alpha,alpha-Trehalose. alpha,alpha'-Trehalose 6-phosphate + H2O <=> alpha,alpha-Trehalose + Orthophosphate (R02778, EC 3.1.3.12). Catalysed by trehalose 6-phosphate phosphatase: otsB (PR017_17265).
Links UDP-glucose and UDP-6-sulfoquinovose. UDP-glucose + Sulfite <=> UDP-6-sulfoquinovose + H2O (R05775, EC 3.13.1.1). Catalysed by UDP-sulfoquinovose synthase: PR017_11630.
Prephytoene diphosphate <=> all-trans-Phytoene + Diphosphate (R07270, EC 2.5.1.32). Catalysed by 15-cis-phytoene synthase: PR017_08230.
Enzyme N6-(dihydrolipoyl)lysine + NAD+ <=> Enzyme N6-(lipoyl)lysine + NADH + H+ (R07618, EC 1.8.1.4). Catalysed by dihydrolipoyl dehydrogenase: lpdA.

Other genes on the map:
ppdK (PR017_02755): pyruvate, phosphate dikinase [K01006; EC 2.7.9.1]
plsX (PR017_04675): phosphate acyltransferase PlsX [K03621; EC 2.3.1.274]
PR017_20090: SidA/IucD/PvdA family monooxygenase [K10531; EC 1.14.13.195, 1.14.13.196]
PR017_18060: C45 family autoproteolytic acyltransferase/hydrolase [K19200]

Modules complete in this genome:
Valine/isoleucine biosynthesis, pyruvate => valine / 2-oxobutanoate => isoleucine (M00019)
Cysteine biosynthesis, serine => cysteine (M00021)
Shikimate pathway, phosphoenolpyruvate + erythrose-4P => chorismate (M00022)
Tryptophan biosynthesis, chorismate => tryptophan (M00023)
C10-C20 isoprenoid biosynthesis, bacteria (M00364)
Histidine biosynthesis, PRPP => histidine (M00026)
Threonine biosynthesis, aspartate => homoserine => threonine (M00018)
C5 isoprenoid biosynthesis, non-mevalonate pathway (M00096)
Trehalose biosynthesis, D-glucose-1P => trehalose (M00565)
Leucine biosynthesis, 2-oxoisovalerate => 2-oxoisocaproate (M00432)
dTDP-L-Rha biosynthesis, Glc-1P => dTDP-L-Rha (M00793)
